AGORA2 Escherichia coli KTE3: Tyrosine metabolism
Organism: Escherichia coli KTE3
8 reactions and 21 genes.

- 3,4-Dihydroxymandelaldehyde + proton + Nicotinamide adenine dinucleotide - reduced ⇌ 3,4-Dihydroxyphenylethyleneglycol + Nicotinamide adenine dinucleotide in the cytosol. 3, 4-Dihydroxyphenylethyleneglycol:NAD+ Oxidoreductase (EC 1.1.1.1), encoded by WAU_RS18985 or WP_001350789.1 or WAU_RS21645 or WP_000645197.1 or WP_000737377.1 or WAU_RS01155 or WP_000234743.1 or WAU_RS14480 or WP_001058819.1 or WAU_RS17555 or WAU_RS13360 or WP_000135343.1 or WAU_RS02615.
- L-Arogenate + Nicotinamide adenine dinucleotide ⇌ Carbon dioxide + Nicotinamide adenine dinucleotide - reduced + L-tyrosine in the cytosol. Arogenate dehydrogenase (NAD+) (EC 1.3.1.43), encoded by 1169316.3.3398_10_23.peg.
- S-Adenosyl-L-methionine + Nicotinamide adenine dinucleotide phosphate - reduced + L-tyrosine ⇌ 5-Deoxyadenosine + proton + Iminoglycine + L-methionine + Nicotinamide adenine dinucleotide phosphate + p-Cresol in the cytosol. 2-iminoacetate synthase, encoded by 1169316.3.4971.peg.
- 2-Oxoglutarate + L-tyrosine ⇌ 3-(4-hydroxyphenyl)pyruvate + L-glutamate in the cytosol. Tyrosine Transaminase (EC 2.6.1.1, 2.6.1.5, 2.6.1.57, 2.6.1.9), encoded by 1169316.3.1672_21.peg or 1169316.3.177_16.peg or 1169316.3.2814_20.peg.
- 2 3-(4-hydroxyphenyl)pyruvate + O2 → 2 4-hydroxyphenylacetate + 2 Carbon dioxide in the cytosol. 4-Hydroxyphenylpyruvate:oxygen oxidoreductase (decarboxylating), encoded by WP_000815373.1.
- Maleylpyruvate ⇌ 3-Fumarylpyruvate in the cytosol. 3-Maleylpyruvate cis-trans-isomerase, encoded by WP_000861334.1.
- Nicotinamide adenine dinucleotide + Prephenate → 3-(4-hydroxyphenyl)pyruvate + Carbon dioxide + Nicotinamide adenine dinucleotide - reduced in the cytosol. prephenate dehydrogenase (EC 1.3.1.12), encoded by 1169316.3.3398_10_23.peg.
- Nicotinamide adenine dinucleotide phosphate + Prephenate → 3-(4-hydroxyphenyl)pyruvate + Carbon dioxide + Nicotinamide adenine dinucleotide phosphate - reduced in the cytosol. PrephenateNADP+ oxidoreductase(decarboxylating) (EC 1.3.1.13), encoded by WAU_RS08070.